BP (cumbof/muODE): purine nucleobases degradation II (anaerobic)
Organism: an organism or community that the file does not name
9 reactions and 6 genes.

1. acetyl-CoA:phosphate acetyltransferase, EC 2.3.1.8
   Phosphate + Acetyl-CoA ⇌ CoA + Acetylphosphate  (cytosol)
   Genes: ABXX02000003_1_100

2. ATP:acetate phosphotransferase, EC 2.7.2.1
   ATP + Acetate ⇌ ADP + Acetylphosphate  (cytosol)
   Genes: ABXX02000001_1_43 or ABXX02000003_1_101

3. 5,10-methylenetetrahydrofolate:NADP+ oxidoreductase, EC 1.5.1.5
   NADP + 5-10-Methylenetetrahydrofolate ⇌ NADPH + 5-10-Methenyltetrahydrofolate  (cytosol)
   Genes: ABXX02000003_1_68

4. 5,10-Methenyltetrahydrofolate 5-hydrolase(decyclizing), EC 3.5.4.9
   H2O + 5-10-Methenyltetrahydrofolate ⇌ H+ + 10-Formyltetrahydrofolate  (cytosol)
   Genes: ABXX02000003_1_68

5. ATP:propanoate phosphotransferase, EC 2.7.2.15, 2.7.2.1
   ATP + Propionate ⇌ ADP + Propionyl phosphate  (cytosol)
   Genes: ABXX02000001_1_43 or ABXX02000003_1_101

6. 2-iminopropanoate deaminase, EC 3.5.99.10
   H2O + 2-iminiopropanoate → Pyruvate + NH3  (cytosol)

7. L-serine ammonia-lyase, EC 4.3.1.19
   L-Serine → Pyruvate + NH3  (cytosol)
   Genes: ABXX02000008_1_12

8. 5,10-Methylenetetrahydrofolate:glycine hydroxymethyltransferase, EC 2.1.2.1
   H2O + Glycine + 5-10-Methylenetetrahydrofolate ⇌ L-Serine + Tetrahydrofolate  (cytosol)
   Genes: ABXX02000003_1_328

9. 5,10-methylenetetrahydromethanopterin:glycine hydroxymethyltransferase, EC 2.1.2.1
   L-Serine + H4MPT → H2O + Glycine + 5,10-Methylenetetrahydromethanopterin  (cytosol)
   Genes: ABXX02000003_1_328 Closed in the default model.